One subsystem of blankName (saracardoso/Metabolic_Models), a genome-scale metabolic model of Homo sapiens: 4 reactions and 3 genes.

1. MAR01533, EC 1.3.1.72
   5alpha-cholesta-7,24-dien-3beta-ol + H+ + NADPH -> lathosterol + NADP+  (cytosol)
   Genes: DHCR24
   Evidence: PMID 7946524 Closed in the default model.

2. MAR01557, EC 1.14.21.6
   H+ + lathosterol + NADH + O2 -> 2 H2O + NAD+ + provitamin D3  (cytosol)
   Genes: SC5D
   Evidence: PMID 11731337, 7946524 Closed in the default model.

3. MAR01565, EC 1.3.1.21
   H+ + NADPH + provitamin D3 -> cholesterol + NADP+  (cytosol)
   Genes: DHCR7
   Evidence: PMID 15670717, 7946524, 9465114

4. MAR01558, EC 1.14.21.6
   H+ + lathosterol + NADPH + O2 -> 2 H2O + NADP+ + provitamin D3  (cytosol)
   Genes: SC5D
   Evidence: PMID 11731337, 7946524 Closed in the default model.

Genes: DHCR24, SC5D, DHCR7

Subsystem: Cholesterol biosynthesis 2